One subsystem of SRR9274874.asm1 (Gibbons-Lab/2021_microbiome_course_data), a genome-scale metabolic model of an organism or community that the file does not name: 9 reactions and 7 genes.
The model file names no subsystems; reactions are grouped by the subsystem or pathway that their identifiers have in BiGG, VMH, KEGG or MetaCyc, so a group may be only a fragment of its pathway.

1. Aldehyde dehydrogenase  aminoacetaldehyde  NAD
   Aminoacetaldehyde C2H5NO + H2O + NAD+ => Glycine + 2 H+ + NADH  (cytosol)

2. Galactarate dehydratase, EC 4.2.1.42
   D Galactarate => 5 Dehydro 4 deoxy D glucarate + H2O  (cytosol)
   Genes: k141_239_76

3. 5 dehydro 4 deoxyglucarate aldolase, EC 4.1.2.20
   5 Dehydro 4 deoxy D glucarate => 2 Hydroxy 3 oxopropanoate + Pyruvate  (cytosol)

4. 2 hydroxy 3 oxopropionate reductase  NAD, EC 1.1.1.60
   (R)-Glycerate + NAD+ <=> 2 Hydroxy 3 oxopropanoate + H+ + NADH  (cytosol)

5. Glyoxalate carboligase, EC 4.1.1.47
   2 Glyoxylate + H+ => 2 Hydroxy 3 oxopropanoate + CO2  (cytosol)
   Genes: k141_197_30

6. Inositol catabolic reactions  lumped
   2-Inosose + ATP => ADP + Dihydroxyacetone phosphate + 2 H+ + Malonate semialdehyde  (cytosol)
   Genes: k141_197_30 and k141_290_21 and k141_525_14

7. Alpha N arabinofuranosidase
   Alpha L Arabinan + 3 H2O => 3 L-Arabinose  (extracellular space)
   Genes: k141_54_56

8. B phosphoglucomutase, EC 5.4.2.6
   Beta D glucose 6 phosphate <=> Beta D Glucose 1 phosphate  (cytosol)
   Genes: k141_118_9

9. Succinate dehydrogenase
   FADH2 [cytosol] + 2 H+ [extracellular space] + Menaquinone 7 [cytosol] => FAD [cytosol] + 2 H+ [cytosol] + Menaquinol 7 [cytosol]
   Genes: k141_56_3

Genes: k141_239_76, k141_197_30, k141_290_21, k141_525_14, k141_54_56, k141_118_9, k141_56_3

Subsystem: Carbohydrates and related molecules